ROS detoxification in Helicobacter pylori GAM119Bi
Subsystem of AGORA2 Helicobacter pylori GAM119Bi, a genome-scale metabolic model of Helicobacter pylori GAM119Bi, version 2.01. It holds 3 reactions and 6 genes.
Reactions are grouped by the subsystem they have in other AGORA2 strains.

1. Superoxide Dismutase, EC 1.15.1.1
   2 H+ + 2 superoxide → Hydrogen peroxide + O2  (cytoplasm)
   Genes: HMPREF1400_RS05415

2. hydrogen peroxide reductase (thioredoxin), EC 1.11.1.7
   Hydrogen peroxide + Reduced thioredoxin → 2 H2O + Oxidized thioredoxin  (cytoplasm)
   Genes: HMPREF1400_RS04150 or HMPREF1400_RS05350

3. Hydrogen-Peroxide:Hydrogen-Peroxide Oxidoreductase Ec:1.11.1.6
   2 Hydrogen peroxide → 2 H2O + O2  (cytoplasm)
   Genes: WP_001937595.1 or HMPREF1400_RS10515 or HMPREF1400_RS10130 or WP_001937595.1 or HMPREF1400_RS10515 or HMPREF1400_RS10130

Genes: HMPREF1400_RS05415, HMPREF1400_RS04150, HMPREF1400_RS05350, WP_001937595.1, HMPREF1400_RS10515, HMPREF1400_RS10130